Fluorobenzoate degradation in Escherichia coli DEC10F
Subsystem of AGORA2 Escherichia coli DEC10F, a genome-scale metabolic model of Escherichia coli DEC10F, version 2.01. It holds 3 reactions and 1 gene.

reaction | equation | compartment | EC | gene rule | PMID
3-fluorocyclohexadiene-cis,cis-1,2-diol-1-carboxylate:NAD+oxidoreductase (decarboxylating) | 3-Fluorocyclohexadiene-cis,cis-1,2-diol-1-carboxylate + Nicotinamide adenine dinucleotide => 3-Fluorocatechol + Carbon dioxide + Nicotinamide adenine dinucleotide - reduced | cytosol | - | WP_000347630.1 | -
4-fluorocyclohexadiene-cis,cis-1,2-diol-1-carboxylate:NAD+oxidoreductase (decarboxylating) | 4-Fluorocyclohexadiene-cis,cis-1,2-diol-1-carboxylate + Nicotinamide adenine dinucleotide <=> 4-Fluorocatechol + Carbon dioxide + Nicotinamide adenine dinucleotide - reduced | cytosol | - | WP_000347630.1 | -
5-Fluorocyclohexadiene-cis,cis-1,2-diol-1-carboxylate:NAD+oxidoreductase (decarboxylating) | 5-Fluorocyclohexadiene-cis,cis-1,2-diol-1-carboxylate + Nicotinamide adenine dinucleotide <=> 4-Fluorocatechol + Carbon dioxide + Nicotinamide adenine dinucleotide - reduced | cytosol | - | WP_000347630.1 | -